One subsystem of bin.2.orig (franciscozorrilla/metaGEM), a genome-scale metabolic model of an organism or community that the file does not name: 20 reactions and 1 gene.
The model file names no subsystems; reactions are grouped by the subsystem or pathway that their identifiers have in BiGG, VMH, KEGG or MetaCyc, so a group may be only a fragment of its pathway.

- 3-Hydroxypropanoate [extracellular space] <=> 3-Hydroxypropanoate [periplasm]. 3-hydroxypropionate transport via diffusion (extracellular to periplasm), no gene assigned.
- N-Acetyl-D-glucosamine [extracellular space] <=> N-Acetyl-D-glucosamine [periplasm]. N-Acetyl-D-glucosamine transport via diffusion (extracellular to periplasm), no gene assigned.
- Adenine [extracellular space] <=> Adenine [periplasm]. Adenine transport via diffusion (extracellular to periplasm), no gene assigned.
- Cu2+ [extracellular space] <=> Cu2+ [periplasm]. Copper (Cu+2) transport via diffusion (extracellular to periplasm), no gene assigned.
- D Arabinose [extracellular space] <=> D Arabinose [periplasm]. D-arabinose transport via diffusion (extracellular to periplasm), encoded by NODE_1961_length_2258_cov_2_056287.
- D-Fructose [extracellular space] <=> D-Fructose [periplasm]. D-fructose transport via diffusion (extracellular to periplasm), no gene assigned.
- L-Glutamate [extracellular space] <=> L-Glutamate [periplasm]. L-glutamate transport via diffusion (extracellular to periplasm), no gene assigned.
- Glycerol [extracellular space] <=> Glycerol [periplasm]. Glycerol transport via diffusion (extracellular to periplasm), no gene assigned.
- H2O [extracellular space] <=> H2O [periplasm]. H2O transport via diffusion (extracellular to periplasm), spontaneous (no gene).
- L-Isoleucine [extracellular space] <=> L-Isoleucine [periplasm]. L-isoleucine transport via diffusion (extracellular to periplasm), no gene assigned.
- Melibiose [extracellular space] <=> Melibiose [periplasm]. Melibiose transport via diffusion (extracellular to periplasm), no gene assigned.
- Magnesium [extracellular space] <=> Magnesium [periplasm]. Magnesium (Mg+2) transport via diffusion (extracellular to periplasm), no gene assigned.
- Mn2+ [extracellular space] <=> Mn2+ [periplasm]. Manganese (Mn+2) transport via diffusion (extracellular to periplasm), no gene assigned.
- Ammonium [extracellular space] <=> Ammonium [periplasm]. Ammonia transport via diffusion (extracellular to periplasm), spontaneous (no gene).
- Nitrite [extracellular space] <=> Nitrite [periplasm]. Nitrite transport via diffusion (extracellular to periplasm), no gene assigned.
- Raffinose [extracellular space] <=> Raffinose [periplasm]. Raffinose transport transport via diffusion extracellular to periplasm, encoded by NODE_1961_length_2258_cov_2_056287.
- Sulfite [extracellular space] <=> Sulfite [periplasm]. Sulfite transport via diffusion (extracellular to periplasm), no gene assigned.
- Sulfate [extracellular space] <=> Sulfate [periplasm]. Sulfate transport via diffusion (extracellular to periplasm), no gene assigned.
- Trehalose [extracellular space] <=> Trehalose [periplasm]. Trehalose transport via diffusion (extracellular to periplasm), no gene assigned.
- Thiosulfate [extracellular space] <=> Thiosulfate [periplasm]. Thiosulfate transport via diffusion (extracellular to periplasm), no gene assigned.

Subsystem: Transport, Outer Membrane Porin